AGORA2 Enterococcus faecium E1392: Nucleotide interconversion
Organism: Enterococcus faecium E1392
57 reactions and 31 genes.

- AMP + ATP <=> 2 ADP in the cytosol. Adenylate Kinase (EC 2.7.4.3), encoded by 1138894.3.1468_17.peg.
- AMP + GTP <=> ADP + GDP in the cytosol. Adentylate Kinase (GTP) (EC 2.7.4.10, 2.7.4.4), encoded by 1138894.3.1468_17.peg.
- ATP => 3,5-cyclic AMP(1-) + Diphosphate in the cytosol. Adenylate Cyclase (EC 4.6.1.1), encoded by OI1_RS20000 or OI1_RS20000.
- ADPribose + Water => AMP + 2 proton + alpha-D-Ribose 5-phosphate in the cytosol. ADPribose Diphosphatase (EC 3.6.1.13), encoded by OI1_RS16115.
- Water + adenosine 3,5-bismonophosphate(4-) => AMP + hydrogenphosphate in the cytosol. 3, 5-Bisphosphate Nucleotidase (EC 3.1.3.7, 3.1.3.97), no gene assigned.
- ATP + Cytidine => ADP + CMP + proton in the cytosol. ATPcytidine 5-Phosphotransferase (EC 2.7.1.213, 2.7.1.48), encoded by OI1_RS14500.
- Cytidine + GTP => CMP + GDP + proton in the cytosol. cytidine kinase (GTP) (EC 2.7.1.213, 2.7.1.48), encoded by OI1_RS14500.
- ATP + CMP <=> ADP + CDP in the cytosol. Cytidylate Kinase (CMP) (EC 2.7.4.14, 2.7.4.25), encoded by OI1_RS07530.
- AMP + CTP <=> ADP + CDP in the cytosol. adenylate kinase (CTP), encoded by 1138894.3.1468_17.peg.
- ATP + CDP <=> ADP + CTP in the cytosol. Nucleoside-Diphosphate Kinase (ATP:CDP) (EC 2.7.4.6), encoded by OI1_RS16510.
- CTP + Reduced thioredoxin => dCTP + Water + Oxidized thioredoxin in the cytosol. ribonucleoside-triphosphate reductase (CTP) (EC 1.17.4.2), encoded by OI1_RS17020.
- AMP + dCTP <=> ADP + dCDP in the cytosol. adenylate kinase (dCTP), encoded by 1138894.3.1468_17.peg.
- ATP + dCMP <=> ADP + dCDP in the cytosol. Cytidylate Kinase (dCMP) (EC 2.7.4.13, 2.7.4.14, 2.7.4.25), encoded by OI1_RS07530.
- ATP + dCDP <=> ADP + dCTP in the cytosol. Nucleoside-Diphosphate Kinase (ATP:dCDP) (EC 2.7.4.6), encoded by OI1_RS16510.
- CDP + Reduced thioredoxin => dCDP + Water + Oxidized thioredoxin in the cytosol. Ribonucleoside-Diphosphate Reductase (CDP) (EC 1.17.4.1), encoded by OI1_RS19810 and OI1_RS16600 and OI1_RS19815.
- ATP + 2-deoxyadenosine => ADP + dAMP(2-) + proton in the cytosol. Deoxyadenosine Kinase (EC 2.7.1.145, 2.7.1.74, 2.7.1.76), encoded by (OI1_RS13365 or OI1_RS14250 or OI1_RS16470) and (OI1_RS16470 or OI1_RS14250 or OI1_RS13365).
- ATP + dAMP(2-) <=> ADP + dADP in the cytosol. ATP:AMP Phosphotransferase Ec:2.7.4.11, encoded by OI1_RS14950.
- AMP + dATP <=> ADP + dADP in the cytosol. adenylate kinase (dATP), encoded by 1138894.3.1468_17.peg.
- dATP + GMP <=> dADP + GDP in the cytosol. guanylate kinase (GMPdATP) (EC 2.7.4.8), encoded by OI1_RS18060 or OI1_RS09055.
- ATP + dADP <=> ADP + dATP in the cytosol. Nucleoside-Diphosphate Kinase (ATP:dADP) (EC 2.7.4.6), encoded by OI1_RS16510.
- ATP + Deoxyuridine => ADP + dUMP + proton in the cytosol. Deoxyuridine Kinase (ATP:Deoxyuridine) (EC 2.7.1.145, 2.7.1.21), encoded by OI1_RS19420.
- dUMP + 5,10-Methylenetetrahydrofolate => 7,8-Dihydrofolate + dTMP in the cytosol. Thymidylate Synthase (EC 2.1.1.45), encoded by 1138894.3.95_20.peg.
- ATP + dTMP => ADP + dTDP in the cytosol. DTMP Kinase (EC 2.7.4.12, 2.7.4.13, 2.7.4.9), encoded by OI1_RS16980.
- AMP + dTTP <=> ADP + dTDP in the cytosol. adenylate kinase (dTTP), encoded by 1138894.3.1468_17.peg.
- ATP + dTDP <=> ADP + dTTP in the cytosol. Nucleoside-Diphosphate Kinase (ATP:dTDP) (EC 2.7.4.6), encoded by OI1_RS16510.
- Deoxyuridine + hydrogenphosphate <=> 2-Deoxy-D-ribose 1-phosphate + uracil in the cytosol. Deoxyuridine Phosphorylase (EC 2.4.2.1, 2.4.2.2, 2.4.2.3, 2.4.2.4), encoded by (OI1_RS15100 or OI1_RS15105) or OI1_RS15145.
- ATP + GDP <=> ADP + GTP in the cytosol. Nucleoside-Diphosphate Kinase (ATP:GDP) (EC 2.7.4.6), encoded by OI1_RS16510.
- ATP + UDP <=> ADP + UTP in the cytosol. Nucleoside-Diphosphate Kinase (ATP:UDP) (EC 2.7.4.6), encoded by 1138894.3.1740_16.peg.
- ATP + Ammonium + UTP => ADP + CTP + 2 proton + hydrogenphosphate in the cytosol. CTP Synthase (NH3) (EC 6.3.4.2), encoded by OI1_RS16885.
- Cytidine + UTP => CMP + proton + UDP in the cytosol. UTPcytidine 5-phosphotransferase (EC 2.7.1.48), encoded by OI1_RS14500.
- Reduced thioredoxin + UTP => dUTP + Water + Oxidized thioredoxin in the cytosol. ribonucleoside-triphosphate reductase (UTP) (EC 1.17.4.2), encoded by OI1_RS17020.
- AMP + dUTP <=> ADP + dUDP in the cytosol. adenylate kinase (dUTP), encoded by 1138894.3.1468_17.peg.
- ATP + dUDP <=> ADP + dUTP in the cytosol. Nucleoside-Diphosphate Kinase (ATP:dUDP) (EC 2.7.4.6), encoded by OI1_RS16510.
- AMP + UTP <=> ADP + UDP in the cytosol. Uridine triphosphate:AMP phosphotransferase (EC 2.7.4.10), encoded by 1138894.3.1468_17.peg.
- Adenosine + hydrogenphosphate <=> Adenine + alpha-D-Ribose 1-phosphate in the cytosol. Purine-Nucleoside Phosphorylase (Adenosine) (EC 2.4.2.1), encoded by OI1_RS15105 or OI1_RS15100.
- Adenine + Water + proton => Hypoxanthine + Ammonium in the cytosol. adenine deaminase (EC 3.5.4.2), encoded by OI1_RS20190.
- hydrogenphosphate + xanthosine <=> alpha-D-Ribose 1-phosphate + Xanthine in the cytosol. Purine-Nucleoside Phosphorylase (Xanthosine) (EC 2.4.2.-, 2.4.2.1), encoded by OI1_RS15100 or OI1_RS15105.
- ADP + Reduced thioredoxin => dADP + Water + Oxidized thioredoxin in the cytosol. Ribonucleoside-Diphosphate Reductase (ADP) (EC 1.17.4.1), encoded by OI1_RS19815 and OI1_RS16600 and OI1_RS19810.
- GDP + Reduced thioredoxin => dGDP + Water + Oxidized thioredoxin in the cytosol. Ribonucleoside-Diphosphate Reductase (GDP) (EC 1.17.4.1), encoded by OI1_RS19815 and OI1_RS19810 and OI1_RS16600.
- AMP + dGTP <=> ADP + dGDP in the cytosol. adenylate kinase (dGTP), encoded by 1138894.3.1468_17.peg.
- ATP + dGMP <=> ADP + dGDP in the cytosol. Deoxyguanylate Kinase (dGMP:ATP) (EC 2.7.4.12, 2.7.4.13, 2.7.4.8), encoded by OI1_RS18060 or OI1_RS09055.
- ATP + dGDP <=> ADP + dGTP in the cytosol. Nucleoside-Diphosphate Kinase (ATP:dGDP) (EC 2.7.4.6), encoded by OI1_RS16510.
- dGTP + Water => Deoxyguanosine + triphosphate(5-) in the cytosol. Nucleoside triphosphate tripolyhydrolase (EC 3.1.5.1), encoded by OI1_RS11965.
- ATP + Deoxyguanosine => ADP + dGMP + proton in the cytosol. ATP:Deoxyguanosine 5-Phosphotransferase (EC 2.7.1.113), encoded by (OI1_RS13365 or OI1_RS14250 or OI1_RS16470) and (OI1_RS14250 or OI1_RS13365 or OI1_RS16470).
- AMP + triphosphate(5-) <=> ADP + Diphosphate in the cytosol. adenylate kinase (Inorganic triphosphate) (EC 2.7.4.3), encoded by OI1_RS14950.
- Reduced thioredoxin + UDP => dUDP + Water + Oxidized thioredoxin in the cytosol. Ribonucleoside-Diphosphate Reductase (UDP) (EC 1.17.4.1), encoded by OI1_RS19815 and OI1_RS16600 and OI1_RS19810.
- ATP + Reduced thioredoxin => dATP + Water + Oxidized thioredoxin in the cytosol. ribonucleoside-triphosphate reductase (ATP) (EC 1.17.4.2), encoded by OI1_RS17020.
- GTP + Reduced thioredoxin => dGTP + Water + Oxidized thioredoxin in the cytosol. ribonucleoside-triphosphate reductase (GTP) (EC 1.17.4.2), encoded by OI1_RS17020.
- ATP + Thymidine => ADP + dTMP + proton in the cytosol. Thymidine Kinase (ATP:Thymidine) (EC 2.7.1.145, 2.7.1.21), encoded by OI1_RS19420.
- ATP + UMP => ADP + UDP in the cytosol. uridylate kinase (UMP) (EC 2.7.4.22), encoded by 1138894.3.653_15.peg.
- L-aspartate + GTP + IMP => N6-(1,2-Dicarboxyethyl)-AMP + GDP + 2 proton + hydrogenphosphate in the cytosol. Adenylosuccinate Synthase (EC 6.3.4.4), encoded by 1138894.3.1557.peg.
- Cytidine + ITP(3-) => CMP + proton + IDP(3-) in the cytosol. ITPcytidine 5-phosphotransferase (EC 2.7.4.14), encoded by OI1_RS07530.
- ATP + IDP(3-) <=> ADP + ITP(3-) in the cytosol. Nucleoside-Diphosphate Kinase (ATP:IDP) (EC 2.7.4.6), encoded by OI1_RS16510.
- ATP + GMP <=> ADP + GDP in the cytosol. Guanylate Kinase (GMP:ATP) (EC 2.7.4.8), encoded by OI1_RS09055 or OI1_RS18060.
- GMP + 2 proton + Nicotinamide adenine dinucleotide phosphate - reduced => IMP + Nicotinamide adenine dinucleotide phosphate + Ammonium in the cytosol. GMP Reductase (EC 1.7.1.7), encoded by 1138894.3.196.peg.
- Water + IMP + Nicotinamide adenine dinucleotide => proton + Nicotinamide adenine dinucleotide - reduced + Xanthosine 5-phosphate in the cytosol. IMP Dehydrogenase (EC 1.1.1.205), encoded by 1138894.3.1513_19.peg.
- ATP + L-glutamine + Water + Xanthosine 5-phosphate => AMP + L-glutamate + GMP + 2 proton + Diphosphate in the cytosol. GMP Synthase (EC 6.3.5.2), encoded by 1138894.3.1583_17.peg.

Genes: OI1_RS20190, 1138894.3.1468_17.peg, OI1_RS14950, OI1_RS20000, OI1_RS16115, 1138894.3.1557.peg, OI1_RS16885, OI1_RS14500, OI1_RS07530, OI1_RS13365, OI1_RS14250, OI1_RS16470, OI1_RS18060, OI1_RS09055, OI1_RS16980, OI1_RS19420, OI1_RS15100, OI1_RS15105, OI1_RS15145, 1138894.3.196.peg, 1138894.3.1583_17.peg, 1138894.3.1513_19.peg, OI1_RS16510, 1138894.3.1740_16.peg, OI1_RS11965, OI1_RS19815, OI1_RS16600, OI1_RS19810, OI1_RS17020, 1138894.3.95_20.peg, 1138894.3.653_15.peg